Organism: Rattus norvegicus
Category: Metabolite Pathway / Metabolic

Summary
A triglyceride (TG, triacylglycerol, TAG, or triacylglyceride) is an ester derived from glycerol and three fatty acids. Triglycerides are the main constituents of body fat in humans and other animals, as well as vegetable fat. They are also present in the blood to enable the bidirectional transference of adipose fat and blood glucose from the liver, and are a major component of human skin oils (Wikipedia). De novo biosynthesis of triglycerides is also known as the phosphatidic acid pathway, and it is mainly associated with the liver and adipose tissue. All membrane-localized enzymes are coloured dark green in the image. First, dihydroxyacetone phosphate (or glycerone phosphate) from glycolysis is used by the cytosolic enzyme glycerol-3-phosphate dehydrogenase [NAD(+)] to synthesize sn-glycerol 3-phosphate. Second, the mitochondrial outer membrane enzyme glycerol-3-phosphate acyltransferase esterifies an acyl-group to the sn-1 position of sn-glycerol 3-phosphate to form 1-acyl-sn-glycerol 3-phosphate (lysophosphatidic acid or LPA). The next three steps are localized to the endoplasmic reticulum membrane. The enzyme 1-acyl-sn-glycerol-3-phosphate acyltransferase converts LPA into phosphatidic acid (1,2-diacyl-sn-glycerol 3-phosphate) by esterifying an acyl-group to the sn-2 position of the glycerol backbone. Next, magnesium-dependent phosphatidate phosphatase catalyzes the conversion of phosphatidic acid into diacylglycerol. Last, the enzyme diacylglycerol O-acyltransferase synthesizes triacylglycerol from diacylglycerol and a fatty acyl-CoA.

Steps
1. NADH + Dihydroxyacetone phosphate + Hydrogen Ion => NAD + Glycerol 3-phosphate; catalyst: Glycerol-3-phosphate dehydrogenase [NAD(+)], cytoplasmic (Gpd1l)
2. Eicosanoyl-CoA + Glycerol 3-phosphate => Coenzyme A + LPA(20:0/0:0); catalyst: Glycerol-3-phosphate acyltransferase 2, mitochondrial (Gpat2)
3. Transport: LPA(20:0/0:0) [Mitochondrial Outer Membrane] => LPA(20:0/0:0) [Endoplasmic Reticulum Membrane]
4. LPA(20:0/0:0) + Docosanoyl-CoA => Coenzyme A + PA(20:0/22:0); catalyst: 1-acylglycerol-3-phosphate O-acyltransferase 1
5. Water + PA(20:0/22:0) => Phosphate + DG(20:0/22:0/0:0); catalyst: Lipin 2
6. Isotetradecanoyl-CoA + DG(20:0/22:0/0:0) => TG(20:0/22:0/i-14:0) + Coenzyme A; catalyst: Diacylglycerol O-acyltransferase (Dgat1)

Linked pathways
Glycolysis via Dihydroxyacetone phosphate

Proteins
Glycerol-3-phosphate dehydrogenase [NAD(+)] (Gpd1l, D3ZAP9); Glycerol-3-phosphate acyltransferase 2, mitochondrial (Gpat2, D3ZI76); 1-acylglycerol-3-phosphate O-acyltransferase 1; Lipin 2; Diacylglycerol O-acyltransferase 1 (Dgat1, Q9ERM3)

Metabolites
Coenzyme A; DG(20:0/22:0/0:0); Dihydroxyacetone phosphate; Docosanoyl-CoA; Eicosanoyl-CoA; Glycerol 3-phosphate; Hydrogen Ion; Isotetradecanoyl-CoA; LPA(20:0/0:0); NAD; NADH; PA(20:0/22:0); Phosphate; TG(20:0/22:0/i-14:0); Water

References
PMID 15057822, PMID 22673903

Pathway: De Novo Triacylglycerol Biosynthesis TG(20:0/22:0/i-14:0) (SMP0105549, PW106590)